Gut microbiome atlas model msp_0343: Aminoacyl-tRNA biosynthesis
Organism: [Clostridium] sp. CAG:413 (metagenomic species pangenome msp_0343)
18 reactions.
The model file names no subsystems; reactions are grouped by the subsystem or pathway that their identifiers have in BiGG, VMH, KEGG or MetaCyc, so a group may be only a fragment of its pathway.

reaction | equation | compartment | EC | gene rule | PMID
rxn06280: L-Tyrosine:tRNA(Tyr) ligase (AMP-forming) | ATP + H+ + L-Tyrosine + tRNA(Tyr) => PPi + AMP + L-Tyrosyl-tRNA(Tyr) | cytosol | 6.1.1.1 | - | -
rxn06300: L-Alanine:tRNA(Ala) ligase (AMP-forming) | ATP + L-Alanine + H+ + tRNA(Ala) => PPi + AMP + L-Alanyl-tRNA | cytosol | 6.1.1.7 | - | -
rxn06432: L-Arginine:tRNA(Arg) ligase (AMP-forming) | ATP + L-Arginine + H+ + tRNA(Arg) => PPi + AMP + L-Arginyl-tRNA | cytosol | 6.1.1.19 | - | -
rxn06434: L-Asparagine:tRNA(Asn) ligase (AMP-forming) | ATP + H+ + L-Asparagine + tRNA(Asn) => PPi + AMP + Asn-tRNA(Asn) | cytosol | 6.1.1.22 | - | -
rxn06435: L-Cysteine:tRNA(Cys) ligase (AMP-forming) | ATP + H+ + L-Cysteine + tRNA(Cys) => PPi + AMP + L-Cysteinyl-tRNA(Cys) | cytosol | 6.1.1.16 | - | -
rxn06437: L-Glutamine:tRNA(Gln) ligase (AMP-forming) | ATP + L-Glutamine + H+ + tRNA(Gln) => PPi + AMP + Gln-tRNA(Gln) | cytosol | 6.1.1.18 | - | -
rxn06438: Glycine:tRNA(Gly) ligase (AMP-forming) | ATP + Glycine + H+ + tRNA(Gly) => PPi + AMP + Glycyl-tRNA(Gly) | cytosol | 6.1.1.14 | - | -
rxn06439: L-Histidine:tRNA(His) ligase (AMP-forming) | ATP + H+ + L-Histidine + tRNA(His) => PPi + AMP + L-Histidyl-tRNA(His) | cytosol | 6.1.1.21 | - | -
rxn06440: L-Isoleucine:tRNA(Ile) ligase (AMP-forming) | ATP + H+ + L-Isoleucine + tRNA(Ile) => PPi + AMP + L-Isoleucyl-tRNA(Ile) | cytosol | 6.1.1.5 | - | -
rxn06441: L-Leucine:tRNA(Leu) ligase (AMP-forming) | ATP + H+ + L-Leucine + tRNA(Leu) => PPi + AMP + L-Leucyl-tRNA | cytosol | 6.1.1.4 | - | -
rxn06443: L-Methionine:tRNAMet ligase (AMP-forming) | ATP + L-Methionine + H+ + tRNA(Met) => PPi + AMP + L-Methionyl-tRNA | cytosol | 6.1.1.10 | - | -
rxn06444: L-Phenylalanine:tRNA(Ala) ligase (AMP-forming) | ATP + L-Phenylalanine + H+ + tRNA(Phe) => PPi + AMP + L-Phenylalanyl-tRNA(Phe) | cytosol | 6.1.1.20 | - | -
rxn06445: L-Proline:tRNA(Pro) ligase (AMP-forming) | ATP + H+ + L-Proline + tRNA(Pro) => PPi + AMP + L-Prolyl-tRNA(Pro) | cytosol | 6.1.1.15 | - | -
rxn06446: L-Serine:tRNA(Ser) ligase (AMP-forming) | ATP + L-Serine + tRNA(Ser) => PPi + AMP + L-Seryl-tRNA(Ser) | cytosol | 6.1.1.11 | - | -
rxn06447: L-Threonine:tRNA(Thr) ligase (AMP-forming) | ATP + L-Threonine + tRNA(Thr) => PPi + AMP + L-Threonyl-tRNA(Thr) | cytosol | 6.1.1.3 | - | -
rxn06448: L-Tryptophan -tRNA(Trp) ligase (AMP-forming) | ATP + L-Tryptophan + H+ + tRNA(Trp) => PPi + AMP + L-Tryptophanyl-tRNA(Trp) | cytosol | 6.1.1.2 | - | -
rxn06449: L-Valine:tRNAVal ligase (AMP-forming) | ATP + H+ + L-Valine + tRNA(Val) => PPi + AMP + L-Valyl-tRNA(Val) | cytosol | 6.1.1.9 | - | -
rxn06936: L-Aspartate:tRNA(Asp) ligase (AMP-forming) | ATP + L-Aspartate + H+ + tRNA(Asp) => PPi + AMP + L-Aspartyl-tRNA(Asp) | cytosol | 6.1.1.12, 6.1.1.23 | - | -